# Cardiolipin Biosynthesis CL(8:0/10:0/12:0/i-13:0) (SMP0667080)

Organism: Rattus norvegicus
Category: Metabolite Pathway / Metabolic
Propagated by homology from SMP0226202

## Summary
Cardiolipin (CL) is an important component of the inner mitochondrial membrane where it constitutes about 20% of the total lipid composition. It is essential for the optimal function of numerous enzymes that are involved in mitochondrial energy metabolism (Wikipedia). Cardiolipin biosynthesis occurs mainly in the mitochondria, but there also exists an alternative synthesis route for CDP-diacylglycerol that takes place in the endoplasmic reticulum. This second route may supplement this pathway. All membrane-localized enzymes are coloured dark green in the image. First, dihydroxyacetone phosphate (or glycerone phosphate) from glycolysis is used by the cytosolic enzyme glycerol-3-phosphate dehydrogenase [NAD(+)] to synthesize sn-glycerol 3-phosphate. Second, the mitochondrial outer membrane enzyme glycerol-3-phosphate acyltransferase esterifies an acyl-group to the sn-1 position of sn-glycerol 3-phosphate to form 1-acyl-sn-glycerol 3-phosphate (lysophosphatidic acid or LPA). Third, the enzyme 1-acyl-sn-glycerol-3-phosphate acyltransferase converts LPA into phosphatidic acid (PA or 1,2-diacyl-sn-glycerol 3-phosphate) by esterifying an acyl-group to the sn-2 position of the glycerol backbone. PA is then transferred to the inner mitochondrial membrane to continue cardiolipin synthesis. Fourth, magnesium-dependent phosphatidate cytidylyltransferase catalyzes the conversion of PA into CDP-diacylglycerol. Fifth, CDP-diacylglycerol--glycerol-3-phosphate 3-phosphatidyltransferase synthesizes phosphatidylglycerophosphate (PGP). Sixth, phosphatidylglycerophosphatase and protein-tyrosine phosphatase dephosphorylates PGP to form phosphatidylglycerol (PG). Last, cardiolipin synthase catalyzes the synthesis of cardiolipin by transferring a phosphatidyl group from a second CDP-diacylglycerol to PG. It requires a divalent metal cation cofactor.

## References
PMID 15057822, PMID 22673903, PMID 15489334, PMID 15632090